Pathway: Metabolic pathways - Curtobacterium citreum (part 1 of 6)
KEGG pathway ccit01100
Organism: Curtobacterium citreum (Prokaryotes > Bacteria > Actinomycetota > Curtobacterium)
Projected from a reference pathway through KEGG orthologs, so not all of it need apply to this organism.
Class: Pathway map

[Pentose phosphate pathway (Pentose phosphate cycle) (module M00004, complete in this genome)]
(1) beta-D-Glucose 6-phosphate <=> D-Glucono-1,5-lactone 6-phosphate. beta-D-Glucose 6-phosphate + NADP+ <=> D-Glucono-1,5-lactone 6-phosphate + NADPH + H+ (R02736, EC 1.1.1.363, 1.1.1.49). Catalysed by glucose-6-phosphate 1-dehydrogenase: QPK07_06755, zwf (QPK07_08855), QPK07_12710. Alternatively: beta-D-Glucose 6-phosphate + NAD+ <=> D-Glucono-1,5-lactone 6-phosphate + NADH + H+ (R10907, EC 1.1.1.363). Catalysed by glucose-6-phosphate 1-dehydrogenase: QPK07_06755, zwf, QPK07_12710.
(2) D-Glucono-1,5-lactone 6-phosphate <=> 6-Phospho-D-gluconate. D-Glucono-1,5-lactone 6-phosphate + H2O <=> 6-Phospho-D-gluconate (R02035, EC 3.1.1.31). Catalysed by 6-phosphogluconolactonase: pgl (QPK07_08865).
(3) 6-Phospho-D-gluconate <=> D-Ribulose 5-phosphate. 6-Phospho-D-gluconate + NADP+ <=> D-Ribulose 5-phosphate + CO2 + NADPH + H+ (R01528, EC 1.1.1.44). Catalysed by 6-phosphogluconate dehydrogenase: gnd (QPK07_00015), gndA (QPK07_03790). Alternatively: 6-Phospho-D-gluconate + NAD+ <=> D-Ribulose 5-phosphate + CO2 + NADH + H+ (R10221, EC 1.1.1.343). Catalysed by 6-phosphogluconate dehydrogenase: gnd, gndA.
(4) D-Ribulose 5-phosphate <=> D-Xylulose 5-phosphate (R01529, EC 5.1.3.1). Catalysed by ribulose-phosphate 3-epimerase: rpe (QPK07_09155).
(5) From the product of step 3: D-Ribulose 5-phosphate <=> D-Ribose 5-phosphate. D-Ribose 5-phosphate <=> D-Ribulose 5-phosphate (R01056, EC 5.3.1.6). Catalysed by ribose 5-phosphate isomerase B: QPK07_05070, QPK07_12195.
(6) D-Ribose 5-phosphate + D-Xylulose 5-phosphate <=> Sedoheptulose 7-phosphate + D-Glyceraldehyde 3-phosphate. Sedoheptulose 7-phosphate + D-Glyceraldehyde 3-phosphate <=> D-Ribose 5-phosphate + D-Xylulose 5-phosphate (R01641, EC 2.2.1.1). Catalysed by transketolase: tkt (QPK07_08845).
(7) Sedoheptulose 7-phosphate + D-Glyceraldehyde 3-phosphate <=> D-Erythrose 4-phosphate + D-Fructose 6-phosphate (R08575, EC 2.2.1.2). Catalysed by transaldolase: QPK07_04160, tal (QPK07_08850).
(8) D-Erythrose 4-phosphate + D-Xylulose 5-phosphate <=> D-Fructose 6-phosphate + D-Glyceraldehyde 3-phosphate. D-Fructose 6-phosphate + D-Glyceraldehyde 3-phosphate <=> D-Erythrose 4-phosphate + D-Xylulose 5-phosphate (R01067, EC 2.2.1.1). Catalysed by transketolase: tkt.
(9) D-Fructose 6-phosphate <=> alpha-D-Glucose 6-phosphate. alpha-D-Glucose 6-phosphate <=> D-Fructose 6-phosphate (R13199, EC 5.3.1.9). Catalysed by glucose-6-phosphate isomerase: pgi (QPK07_13445).
(10) alpha-D-Glucose 6-phosphate <=> beta-D-Glucose 6-phosphate (R02739, EC 5.3.1.9). Catalysed by glucose-6-phosphate isomerase: pgi.

[Citrate cycle (TCA cycle, Krebs cycle) (module M00009, complete in this genome)]
(1) Acetyl-CoA + Oxaloacetate <=> Citrate. Citrate + CoA <=> Acetyl-CoA + H2O + Oxaloacetate (R00351, EC 2.3.3.1). Catalysed by citrate synthase: QPK07_04445.
(2) Citrate <=> Isocitrate. Citrate <=> cis-Aconitate + H2O (R01325, EC 4.2.1.3). Catalysed by aconitate hydratase A / 2-methylisocitrate dehydratase: QPK07_07595. Then: Isocitrate <=> cis-Aconitate + H2O (R01900, EC 4.2.1.3). Catalysed by aconitate hydratase A / 2-methylisocitrate dehydratase: QPK07_07595. Alternatively: Citrate <=> Isocitrate (R01324, EC 4.2.1.3). Catalysed by aconitate hydratase A / 2-methylisocitrate dehydratase: QPK07_07595.
(3) Isocitrate <=> 2-Oxoglutarate. Isocitrate + NADP+ <=> Oxalosuccinate + NADPH + H+ (R01899, EC 1.1.1.42). Catalysed by isocitrate dehydrogenase: QPK07_16325. Then: Oxalosuccinate <=> 2-Oxoglutarate + CO2 (R00268, EC 1.1.1.42). Catalysed by isocitrate dehydrogenase: QPK07_16325. Alternatively: Isocitrate + NADP+ <=> 2-Oxoglutarate + CO2 + NADPH + H+ (R00267, EC 1.1.1.42). Catalysed by isocitrate dehydrogenase: QPK07_16325.
(4) 2-Oxoglutarate + Enzyme N6-(lipoyl)lysine => [Dihydrolipoyllysine-residue succinyltransferase] S-succinyldihydrolipoyllysine. 2-Oxoglutarate + Thiamin diphosphate <=> 3-Carboxy-1-hydroxypropyl-ThPP + CO2 (R00621, EC 1.2.4.2). Catalysed by multifunctional 2-oxoglutarate metabolism enzyme: QPK07_09860. Then: 3-Carboxy-1-hydroxypropyl-ThPP + Enzyme N6-(lipoyl)lysine <=> [Dihydrolipoyllysine-residue succinyltransferase] S-succinyldihydrolipoyllysine + Thiamin diphosphate (R03316, EC 1.2.4.2). Catalysed by multifunctional 2-oxoglutarate metabolism enzyme: QPK07_09860. Alternatively: 2-Oxoglutarate + Enzyme N6-(lipoyl)lysine <=> [Dihydrolipoyllysine-residue succinyltransferase] S-succinyldihydrolipoyllysine + CO2 (R01700, EC 1.2.4.2). Catalysed by multifunctional 2-oxoglutarate metabolism enzyme: QPK07_09860.
(5) [Dihydrolipoyllysine-residue succinyltransferase] S-succinyldihydrolipoyllysine => Succinyl-CoA + Enzyme N6-(dihydrolipoyl)lysine. Succinyl-CoA + Enzyme N6-(dihydrolipoyl)lysine <=> CoA + [Dihydrolipoyllysine-residue succinyltransferase] S-succinyldihydrolipoyllysine (R02570, EC 2.3.1.61). Catalysed by multifunctional 2-oxoglutarate metabolism enzyme: QPK07_09860.
(6) Enzyme N6-(dihydrolipoyl)lysine <=> Enzyme N6-(lipoyl)lysine. Enzyme N6-(dihydrolipoyl)lysine + NAD+ <=> Enzyme N6-(lipoyl)lysine + NADH + H+ (R07618, EC 1.8.1.4). Catalysed by dihydrolipoyl dehydrogenase: lpdA (QPK07_07510).
(7) Succinyl-CoA <=> Succinate. ATP + Succinate + CoA <=> ADP + Orthophosphate + Succinyl-CoA (R00405, EC 6.2.1.5). Catalysed by succinyl-CoA synthetase alpha subunit: sucD (QPK07_15185); succinyl-CoA synthetase beta subunit: sucC (QPK07_15190).
(8) Succinate <=> Fumarate. Quinone + Succinate <=> Hydroquinone + Fumarate (R02164, EC 1.3.5.1). Catalysed by succinate dehydrogenase flavoprotein subunit: sdhA (QPK07_10960); succinate dehydrogenase iron-sulfur subunit: QPK07_10965; succinate dehydrogenase cytochrome b subunit: sdhC (QPK07_10950); succinate dehydrogenase membrane anchor subunit: sdhD (QPK07_10955).
(9) Fumarate <=> (S)-Malate. (S)-Malate <=> Fumarate + H2O (R01082, EC 4.2.1.2). Catalysed by fumarate hydratase, class II: QPK07_04045.
(10) (S)-Malate <=> Oxaloacetate. (S)-Malate + Quinone <=> Oxaloacetate + Hydroquinone (R00361, EC 1.1.5.4). Catalysed by malate dehydrogenase (quinone): QPK07_11200.

[Valine/isoleucine biosynthesis, pyruvate => valine / 2-oxobutanoate => isoleucine (module M00019, complete in this genome)]
(1) Pyruvate <=> (S)-2-Acetolactate. (S)-2-Acetolactate + CO2 <=> 2 Pyruvate (R00226, EC 2.2.1.6). Catalysed by acetolactate synthase I/II/III large subunit: QPK07_10450; acetolactate synthase I/III small subunit: ilvN (QPK07_10445).
(2) (S)-2-Acetolactate <=> 3-Hydroxy-3-methyl-2-oxobutanoic acid (R05071, EC 1.1.1.86). Catalysed by ketol-acid reductoisomerase: ilvC (QPK07_10440).
(3) 3-Hydroxy-3-methyl-2-oxobutanoic acid => (R)-2,3-Dihydroxy-3-methylbutanoate. (R)-2,3-Dihydroxy-3-methylbutanoate + NADP+ <=> 3-Hydroxy-3-methyl-2-oxobutanoic acid + NADPH + H+ (R04440, EC 1.1.1.86). Catalysed by ketol-acid reductoisomerase: ilvC.
- Alternative to steps 2-3: (S)-2-Acetolactate => (R)-2,3-Dihydroxy-3-methylbutanoate. (R)-2,3-Dihydroxy-3-methylbutanoate + NADP+ <=> (S)-2-Acetolactate + NADPH + H+ (R04439, EC 1.1.1.86). Catalysed by ketol-acid reductoisomerase: ilvC.
(4) (R)-2,3-Dihydroxy-3-methylbutanoate <=> 3-Methyl-2-oxobutanoic acid. (R)-2,3-Dihydroxy-3-methylbutanoate <=> 3-Methyl-2-oxobutanoic acid + H2O (R04441, EC 4.2.1.9). Catalysed by dihydroxy-acid dehydratase: ilvD (QPK07_10455).
(5) 3-Methyl-2-oxobutanoic acid <=> L-Valine. L-Valine + 2-Oxoglutarate <=> 3-Methyl-2-oxobutanoic acid + L-Glutamate (R01214, EC 2.6.1.42). Catalysed by branched-chain amino acid aminotransferase: QPK07_10410.
(6) New starting compound: 2-Oxobutanoate <=> (S)-2-Aceto-2-hydroxybutanoate. Pyruvate + 2-Oxobutanoate <=> (S)-2-Aceto-2-hydroxybutanoate + CO2 (R08648, EC 2.2.1.6). Catalysed by acetolactate synthase I/II/III large subunit: QPK07_10450; acetolactate synthase I/III small subunit: ilvN.
(7) (S)-2-Aceto-2-hydroxybutanoate <=> (R)-3-Hydroxy-3-methyl-2-oxopentanoate (R05069, EC 1.1.1.86). Catalysed by ketol-acid reductoisomerase: ilvC.
(8) (R)-3-Hydroxy-3-methyl-2-oxopentanoate => (R)-2,3-Dihydroxy-3-methylpentanoate. (R)-2,3-Dihydroxy-3-methylpentanoate + NADP+ <=> (R)-3-Hydroxy-3-methyl-2-oxopentanoate + NADPH + H+ (R05068, EC 1.1.1.86). Catalysed by ketol-acid reductoisomerase: ilvC.
(9) (R)-2,3-Dihydroxy-3-methylpentanoate <=> (S)-3-Methyl-2-oxopentanoic acid. (R)-2,3-Dihydroxy-3-methylpentanoate <=> (S)-3-Methyl-2-oxopentanoic acid + H2O (R05070, EC 4.2.1.9). Catalysed by dihydroxy-acid dehydratase: ilvD.
(10) (S)-3-Methyl-2-oxopentanoic acid <=> L-Isoleucine. L-Isoleucine + 2-Oxoglutarate <=> (S)-3-Methyl-2-oxopentanoic acid + L-Glutamate (R02199, EC 2.6.1.42). Catalysed by branched-chain amino acid aminotransferase: QPK07_10410.

[De novo purine biosynthesis, PRPP + glutamine => IMP (module M00048, complete in this genome)]
(1) 5-Phospho-alpha-D-ribose 1-diphosphate + L-Glutamine <=> 5-Phosphoribosylamine. 5-Phosphoribosylamine + Diphosphate + L-Glutamate <=> L-Glutamine + 5-Phospho-alpha-D-ribose 1-diphosphate + H2O (R01072, EC 2.4.2.14). Catalysed by amidophosphoribosyltransferase: purF (QPK07_02990).
(2) 5-Phosphoribosylamine <=> 5'-Phosphoribosylglycinamide. ATP + 5-Phosphoribosylamine + Glycine <=> ADP + Orthophosphate + 5'-Phosphoribosylglycinamide (R04144, EC 6.3.4.13). Catalysed by phosphoribosylamine---glycine ligase: purD (QPK07_02970).
(3) 5'-Phosphoribosylglycinamide <=> 5'-Phosphoribosyl-N-formylglycinamide. 10-Formyltetrahydrofolate + 5'-Phosphoribosylglycinamide <=> Tetrahydrofolate + 5'-Phosphoribosyl-N-formylglycinamide (R04325, EC 2.1.2.2). Catalysed by phosphoribosylglycinamide formyltransferase 1: purN (QPK07_15175).
(4) 5'-Phosphoribosyl-N-formylglycinamide <=> 2-(Formamido)-N1-(5'-phosphoribosyl)acetamidine. ATP + 5'-Phosphoribosyl-N-formylglycinamide + L-Glutamine + H2O <=> ADP + Orthophosphate + 2-(Formamido)-N1-(5'-phosphoribosyl)acetamidine + L-Glutamate (R04463, EC 6.3.5.3). Catalysed by phosphoribosylformylglycinamidine synthase subunit PurS: purS (QPK07_02885); phosphoribosylformylglycinamidine synthase subunit PurQ / glutaminase: purQ (QPK07_02880); phosphoribosylformylglycinamidine synthase subunit PurL: purL (QPK07_02875).
(5) 2-(Formamido)-N1-(5'-phosphoribosyl)acetamidine <=> Aminoimidazole ribotide. ATP + 2-(Formamido)-N1-(5'-phosphoribosyl)acetamidine <=> ADP + Orthophosphate + Aminoimidazole ribotide (R04208, EC 6.3.3.1). Catalysed by phosphoribosylformylglycinamidine cyclo-ligase: purM (QPK07_02995).
(6) Aminoimidazole ribotide <=> 5-Carboxyamino-1-(5-phospho-D-ribosyl)imidazole. ATP + Aminoimidazole ribotide + HCO3- <=> ADP + Orthophosphate + 5-Carboxyamino-1-(5-phospho-D-ribosyl)imidazole (R07404, EC 6.3.4.18). Catalysed by 5-(carboxyamino)imidazole ribonucleotide synthase: QPK07_10805.
(7) 5-Carboxyamino-1-(5-phospho-D-ribosyl)imidazole <=> 1-(5-Phospho-D-ribosyl)-5-amino-4-imidazolecarboxylate (R07405, EC 5.4.99.18). Catalysed by 5-(carboxyamino)imidazole ribonucleotide mutase: purE (QPK07_10800).
(8) 1-(5-Phospho-D-ribosyl)-5-amino-4-imidazolecarboxylate <=> 1-(5'-Phosphoribosyl)-5-amino-4-(N-succinocarboxamide)-imidazole. ATP + 1-(5-Phospho-D-ribosyl)-5-amino-4-imidazolecarboxylate + L-Aspartate <=> ADP + Orthophosphate + 1-(5'-Phosphoribosyl)-5-amino-4-(N-succinocarboxamide)-imidazole (R04591, EC 6.3.2.6). Catalysed by phosphoribosylaminoimidazole-succinocarboxamide synthase: QPK07_02965.
(9) 1-(5'-Phosphoribosyl)-5-amino-4-(N-succinocarboxamide)-imidazole <=> 1-(5'-Phosphoribosyl)-5-amino-4-imidazolecarboxamide. 1-(5'-Phosphoribosyl)-5-amino-4-(N-succinocarboxamide)-imidazole <=> Fumarate + 1-(5'-Phosphoribosyl)-5-amino-4-imidazolecarboxamide (R04559, EC 4.3.2.2). Catalysed by adenylosuccinate lyase: purB (QPK07_01855).
(10) 1-(5'-Phosphoribosyl)-5-amino-4-imidazolecarboxamide <=> 1-(5'-Phosphoribosyl)-5-formamido-4-imidazolecarboxamide. 10-Formyltetrahydrofolate + 1-(5'-Phosphoribosyl)-5-amino-4-imidazolecarboxamide <=> Tetrahydrofolate + 1-(5'-Phosphoribosyl)-5-formamido-4-imidazolecarboxamide (R04560, EC 2.1.2.3). Catalysed by phosphoribosylaminoimidazolecarboxamide formyltransferase / IMP cyclohydrolase: purH (QPK07_15170).
(11) 1-(5'-Phosphoribosyl)-5-formamido-4-imidazolecarboxamide <=> IMP. IMP + H2O <=> 1-(5'-Phosphoribosyl)-5-formamido-4-imidazolecarboxamide (R01127, EC 3.5.4.10). Catalysed by phosphoribosylaminoimidazolecarboxamide formyltransferase / IMP cyclohydrolase: purH.

[Glycolysis (Embden-Meyerhof pathway), glucose => pyruvate (module M00001, complete in this genome)]
(1) alpha-D-Glucose <=> alpha-D-Glucose 6-phosphate. ATP + alpha-D-Glucose <=> ADP + alpha-D-Glucose 6-phosphate (R01786, EC 2.7.1.2). Catalysed by glucokinase: QPK07_08405; glucokinase: QPK07_03050, QPK07_06565, QPK07_16175. Alternatively: Polyphosphate + alpha-D-Glucose <=> Polyphosphate + alpha-D-Glucose 6-phosphate (R02189, EC 2.7.1.63). Catalysed by polyphosphate glucokinase: QPK07_07445.
(2) alpha-D-Glucose 6-phosphate <=> D-Fructose 6-phosphate. Reaction R13199 (pgi), as in step 9 of module M00004.
(3) D-Fructose 6-phosphate <=> D-Fructose 1,6-bisphosphate. ATP + D-Fructose 6-phosphate <=> ADP + D-Fructose 1,6-bisphosphate (R00756, EC 2.7.1.11). Catalysed by ATP-dependent phosphofructokinase / diphosphate-dependent phosphofructokinase: QPK07_00475.
(4) D-Fructose 1,6-bisphosphate <=> Glycerone phosphate + D-Glyceraldehyde 3-phosphate (R01068, EC 4.1.2.13). Catalysed by fructose-bisphosphate aldolase, class II: fbaA (QPK07_04085), QPK07_13300, QPK07_16190.
(5) Glycerone phosphate <=> D-Glyceraldehyde 3-phosphate. D-Glyceraldehyde 3-phosphate <=> Glycerone phosphate (R01015, EC 5.3.1.1). Catalysed by triosephosphate isomerase (TIM): tpiA (QPK07_08880).
(6) D-Glyceraldehyde 3-phosphate <=> 3-Phospho-D-glyceroyl phosphate. D-Glyceraldehyde 3-phosphate + Orthophosphate + NAD+ <=> 3-Phospho-D-glyceroyl phosphate + NADH + H+ (R01061, EC 1.2.1.12). Catalysed by glyceraldehyde 3-phosphate dehydrogenase (phosphorylating): gap (QPK07_08890), QPK07_13900.
(7) 3-Phospho-D-glyceroyl phosphate <=> 3-Phospho-D-glycerate. ATP + 3-Phospho-D-glycerate <=> ADP + 3-Phospho-D-glyceroyl phosphate (R01512, EC 2.7.2.3). Catalysed by phosphoglycerate kinase: QPK07_08885.
(8) 3-Phospho-D-glycerate <=> 2-Phospho-D-glycerate. 2-Phospho-D-glycerate <=> 3-Phospho-D-glycerate (R01518, EC 5.4.2.11). Catalysed by 2,3-bisphosphoglycerate-dependent phosphoglycerate mutase: QPK07_14795, QPK07_16645.
(9) 2-Phospho-D-glycerate <=> Phosphoenolpyruvate. 2-Phospho-D-glycerate <=> Phosphoenolpyruvate + H2O (R00658, EC 4.2.1.11). Catalysed by enolase 1/2/3: eno (QPK07_03945), eno (QPK07_16625).
(10) Phosphoenolpyruvate <=> Pyruvate. ATP + Pyruvate <=> ADP + Phosphoenolpyruvate (R00200, EC 2.7.1.40). Catalysed by pyruvate kinase: pyk (QPK07_09085).

[Histidine biosynthesis, PRPP => histidine (module M00026, complete in this genome)]
(1) 5-Phospho-alpha-D-ribose 1-diphosphate <=> 1-(5-Phospho-D-ribosyl)-ATP. 1-(5-Phospho-D-ribosyl)-ATP + Diphosphate <=> ATP + 5-Phospho-alpha-D-ribose 1-diphosphate (R01071, EC 2.4.2.17). Catalysed by ATP phosphoribosyltransferase: hisG (QPK07_09145).
(2) 1-(5-Phospho-D-ribosyl)-ATP <=> Phosphoribosyl-AMP. 1-(5-Phospho-D-ribosyl)-ATP + H2O <=> Phosphoribosyl-AMP + Diphosphate (R04035, EC 3.6.1.31). Catalysed by phosphoribosyl-ATP pyrophosphohydrolase: QPK07_09150.
(3) Phosphoribosyl-AMP <=> 5-(5-Phospho-D-ribosylaminoformimino)-1-(5-phosphoribosyl)-imidazole-4-carboxamide. Phosphoribosyl-AMP + H2O <=> 5-(5-Phospho-D-ribosylaminoformimino)-1-(5-phosphoribosyl)-imidazole-4-carboxamide (R04037, EC 3.5.4.19). Catalysed by phosphoribosyl-AMP cyclohydrolase: hisI (QPK07_09135).
(4) 5-(5-Phospho-D-ribosylaminoformimino)-1-(5-phosphoribosyl)-imidazole-4-carboxamide <=> N-(5'-Phospho-D-1'-ribulosylformimino)-5-amino-1-(5''-phospho-D-ribosyl)-4-imidazolecarboxamide (R04640, EC 5.3.1.16). Catalysed by phosphoribosyl isomerase A: priA (QPK07_05715).
(5) N-(5'-Phospho-D-1'-ribulosylformimino)-5-amino-1-(5''-phospho-D-ribosyl)-4-imidazolecarboxamide <=> D-erythro-1-(Imidazol-4-yl)glycerol 3-phosphate. N-(5'-Phospho-D-1'-ribulosylformimino)-5-amino-1-(5''-phospho-D-ribosyl)-4-imidazolecarboxamide + L-Glutamine <=> D-erythro-1-(Imidazol-4-yl)glycerol 3-phosphate + 1-(5'-Phosphoribosyl)-5-amino-4-imidazolecarboxamide + L-Glutamate (R04558, EC 4.3.2.10). Catalysed by imidazole glycerol-phosphate synthase subunit HisF: hisF (QPK07_09140); imidazole glycerol-phosphate synthase subunit HisH: hisH (QPK07_05710).
(6) D-erythro-1-(Imidazol-4-yl)glycerol 3-phosphate <=> 3-(Imidazol-4-yl)-2-oxopropyl phosphate. D-erythro-1-(Imidazol-4-yl)glycerol 3-phosphate <=> 3-(Imidazol-4-yl)-2-oxopropyl phosphate + H2O (R03457, EC 4.2.1.19). Catalysed by imidazoleglycerol-phosphate dehydratase: hisB (QPK07_05705).
(7) 3-(Imidazol-4-yl)-2-oxopropyl phosphate <=> L-Histidinol phosphate. L-Histidinol phosphate + 2-Oxoglutarate <=> 3-(Imidazol-4-yl)-2-oxopropyl phosphate + L-Glutamate (R03243, EC 2.6.1.9). Catalysed by histidinol-phosphate aminotransferase: hisC (QPK07_01870), QPK07_05700.
(8) L-Histidinol phosphate <=> L-Histidinol. L-Histidinol phosphate + H2O <=> L-Histidinol + Orthophosphate (R03013, EC 3.1.3.15). Catalysed by histidinol-phosphatase: QPK07_09895.
(9) L-Histidinol <=> L-Histidinal. L-Histidinol + NAD+ <=> L-Histidinal + NADH + H+ (R03012, EC 1.1.1.23). Catalysed by histidinol dehydrogenase: hisD (QPK07_06710).
(10) L-Histidinal <=> L-Histidine. L-Histidinal + H2O + NAD+ <=> L-Histidine + NADH + H+ (R01163, EC 1.1.1.23). Catalysed by histidinol dehydrogenase: hisD.

[Lysine biosynthesis, succinyl-DAP pathway, aspartate => lysine (module M00016, complete in this genome)]
(1) L-Aspartate <=> 4-Phospho-L-aspartate. ATP + L-Aspartate <=> ADP + 4-Phospho-L-aspartate (R00480, EC 2.7.2.4). Catalysed by aspartate kinase: QPK07_11210.
(2) 4-Phospho-L-aspartate <=> L-Aspartate 4-semialdehyde. L-Aspartate 4-semialdehyde + Orthophosphate + NADP+ <=> 4-Phospho-L-aspartate + NADPH + H+ (R02291, EC 1.2.1.11). Catalysed by aspartate-semialdehyde dehydrogenase: QPK07_11205.
(3) L-Aspartate 4-semialdehyde <=> (2S,4S)-4-Hydroxy-2,3,4,5-tetrahydrodipicolinate. L-Aspartate 4-semialdehyde + Pyruvate <=> (2S,4S)-4-Hydroxy-2,3,4,5-tetrahydrodipicolinate + H2O (R10147, EC 4.3.3.7). Catalysed by 4-hydroxy-tetrahydrodipicolinate synthase: dapA (QPK07_05605).
(4) (2S,4S)-4-Hydroxy-2,3,4,5-tetrahydrodipicolinate <=> 2,3,4,5-Tetrahydrodipicolinate. 2,3,4,5-Tetrahydrodipicolinate + NAD+ + H2O <=> (2S,4S)-4-Hydroxy-2,3,4,5-tetrahydrodipicolinate + NADH + H+ (R04198, EC 1.17.1.8). Catalysed by 4-hydroxy-tetrahydrodipicolinate reductase: QPK07_05580. Alternatively: 2,3,4,5-Tetrahydrodipicolinate + NADP+ + H2O <=> (2S,4S)-4-Hydroxy-2,3,4,5-tetrahydrodipicolinate + NADPH + H+ (R04199, EC 1.17.1.8). Catalysed by 4-hydroxy-tetrahydrodipicolinate reductase: QPK07_05580.
(5) 2,3,4,5-Tetrahydrodipicolinate <=> N-Succinyl-2-L-amino-6-oxoheptanedioate. Succinyl-CoA + 2,3,4,5-Tetrahydrodipicolinate + H2O <=> CoA + N-Succinyl-2-L-amino-6-oxoheptanedioate (R04365, EC 2.3.1.117). Catalysed by 2,3,4,5-tetrahydropyridine-2,6-dicarboxylate N-succinyltransferase: dapD (QPK07_04450).
(6) N-Succinyl-2-L-amino-6-oxoheptanedioate <=> N-Succinyl-LL-2,6-diaminoheptanedioate. N-Succinyl-LL-2,6-diaminoheptanedioate + 2-Oxoglutarate <=> N-Succinyl-2-L-amino-6-oxoheptanedioate + L-Glutamate (R04475, EC 2.6.1.17). Catalysed by acetylornithine/N-succinyldiaminopimelate aminotransferase: QPK07_14295; N-succinyldiaminopimelate aminotransferase: QPK07_04605.
(7) N-Succinyl-LL-2,6-diaminoheptanedioate <=> LL-2,6-Diaminoheptanedioate. N-Succinyl-LL-2,6-diaminoheptanedioate + H2O <=> Succinate + LL-2,6-Diaminoheptanedioate (R02734, EC 3.5.1.18). Catalysed by succinyl-diaminopimelate desuccinylase: dapE (QPK07_04455).
(8) LL-2,6-Diaminoheptanedioate <=> meso-2,6-Diaminoheptanedioate (R02735, EC 5.1.1.7). Catalysed by diaminopimelate epimerase: dapF (QPK07_05675).
(9) meso-2,6-Diaminoheptanedioate <=> L-Lysine. meso-2,6-Diaminoheptanedioate <=> L-Lysine + CO2 (R00451, EC 4.1.1.20). Catalysed by diaminopimelate decarboxylase: lysA (QPK07_09560).

[Gluconeogenesis, oxaloacetate => fructose-6P (module M00003, complete in this genome)]
(1) Oxaloacetate <=> Phosphoenolpyruvate. GTP + Oxaloacetate <=> GDP + Phosphoenolpyruvate + CO2 (R00431, EC 4.1.1.32). Catalysed by phosphoenolpyruvate carboxykinase (GTP): QPK07_13895. Alternatively: ITP + Oxaloacetate <=> IDP + Phosphoenolpyruvate + CO2 (R00726, EC 4.1.1.32). Catalysed by phosphoenolpyruvate carboxykinase (GTP): QPK07_13895.
(2) Phosphoenolpyruvate <=> 2-Phospho-D-glycerate. Reaction R00658 (eno), as in step 9 of module M00001.
(3) 2-Phospho-D-glycerate <=> 3-Phospho-D-glycerate. Reaction R01518 (QPK07_14795, QPK07_16645), as in step 8 of module M00001.
(4) 3-Phospho-D-glycerate <=> 3-Phospho-D-glyceroyl phosphate. Reaction R01512 (QPK07_08885), as in step 7 of module M00001.
(5) 3-Phospho-D-glyceroyl phosphate <=> D-Glyceraldehyde 3-phosphate. Reaction R01061 (gap, QPK07_13900), as in step 6 of module M00001.
(6) D-Glyceraldehyde 3-phosphate <=> Glycerone phosphate. Reaction R01015 (tpiA), as in step 5 of module M00001.
(7) Glycerone phosphate + D-Glyceraldehyde 3-phosphate <=> D-Fructose 1,6-bisphosphate. Reaction R01068 (fbaA, QPK07_13300, QPK07_16190), as in step 4 of module M00001.
(8) D-Fructose 1,6-bisphosphate <=> D-Fructose 6-phosphate. D-Fructose 1,6-bisphosphate + H2O <=> D-Fructose 6-phosphate + Orthophosphate (R00762, EC 3.1.3.11). Catalysed by fructose-1,6-bisphosphatase II: glpX (QPK07_04090).

[Methionine biosynthesis, aspartate => homoserine => methionine (module M00017, complete in this genome)]
(1) L-Aspartate <=> 4-Phospho-L-aspartate. Reaction R00480 (QPK07_11210), as in step 1 of module M00016.
(2) 4-Phospho-L-aspartate <=> L-Aspartate 4-semialdehyde. Reaction R02291 (QPK07_11205), as in step 2 of module M00016.
(3) L-Aspartate 4-semialdehyde <=> L-Homoserine. L-Homoserine + NAD+ <=> L-Aspartate 4-semialdehyde + NADH + H+ (R01773, EC 1.1.1.3). Catalysed by homoserine dehydrogenase: QPK07_09555. Alternatively: L-Homoserine + NADP+ <=> L-Aspartate 4-semialdehyde + NADPH + H+ (R01775, EC 1.1.1.3). Catalysed by homoserine dehydrogenase: QPK07_09555.
(4) L-Homoserine <=> O-Succinyl-L-homoserine. Succinyl-CoA + L-Homoserine <=> CoA + O-Succinyl-L-homoserine (R01777, EC 2.3.1.46). Catalysed by homoserine O-acetyltransferase/O-succinyltransferase: QPK07_09775.
(5) O-Succinyl-L-homoserine <=> L-Cystathionine. O-Succinyl-L-homoserine + L-Cysteine <=> L-Cystathionine + Succinate (R03260, EC 2.5.1.48). Catalysed by cystathionine gamma-synthase: QPK07_11280.
(6) From the product of step 3: L-Homoserine <=> O-Phospho-L-homoserine. ATP + L-Homoserine <=> ADP + O-Phospho-L-homoserine (R01771, EC 2.7.1.39). Catalysed by homoserine kinase: thrB (QPK07_09545).
(7) O-Phospho-L-homoserine <=> L-Cystathionine. Reaction R13363. No gene is listed for this step.
(8) L-Cystathionine <=> L-Homocysteine. L-Cystathionine + H2O <=> L-Homocysteine + Ammonia + Pyruvate (R01286, EC 4.4.1.13). Catalysed by cysteine-S-conjugate beta-lyase: QPK07_04290, QPK07_15050.
(9) L-Homocysteine <=> L-Methionine. 5-Methyltetrahydropteroyltri-L-glutamate + L-Homocysteine <=> Tetrahydropteroyltri-L-glutamate + L-Methionine (R04405, EC 2.1.1.14). Catalysed by 5-methyltetrahydropteroyltriglutamate--homocysteine methyltransferase: QPK07_12815, QPK07_14000.

[C5 isoprenoid biosynthesis, non-mevalonate pathway (module M00096, complete in this genome)]
(1) D-Glyceraldehyde 3-phosphate + Pyruvate <=> 1-Deoxy-D-xylulose 5-phosphate. Pyruvate + D-Glyceraldehyde 3-phosphate <=> 1-Deoxy-D-xylulose 5-phosphate + CO2 (R05636, EC 2.2.1.7). Catalysed by 1-deoxy-D-xylulose-5-phosphate synthase: dxs (QPK07_07600).
(2) 1-Deoxy-D-xylulose 5-phosphate <=> 2-C-Methyl-D-erythritol 4-phosphate. 2-C-Methyl-D-erythritol 4-phosphate + NADP+ <=> 1-Deoxy-D-xylulose 5-phosphate + NADPH + H+ (R05688, EC 1.1.1.267). Catalysed by 1-deoxy-D-xylulose-5-phosphate reductoisomerase: QPK07_09395.
(3) 2-C-Methyl-D-erythritol 4-phosphate <=> 4-(Cytidine 5'-diphospho)-2-C-methyl-D-erythritol. 2-C-Methyl-D-erythritol 4-phosphate + CTP <=> 4-(Cytidine 5'-diphospho)-2-C-methyl-D-erythritol + Diphosphate (R05633, EC 2.7.7.60). Catalysed by 2-C-methyl-D-erythritol 4-phosphate cytidylyltransferase / 2-C-methyl-D-erythritol 2,4-cyclodiphosphate synthase: ispD (QPK07_14760).
(4) 4-(Cytidine 5'-diphospho)-2-C-methyl-D-erythritol <=> 2-Phospho-4-(cytidine 5'-diphospho)-2-C-methyl-D-erythritol. 4-(Cytidine 5'-diphospho)-2-C-methyl-D-erythritol + ATP <=> 2-Phospho-4-(cytidine 5'-diphospho)-2-C-methyl-D-erythritol + ADP (R05634, EC 2.7.1.148). Catalysed by 4-diphosphocytidyl-2-C-methyl-D-erythritol kinase: QPK07_13050.
(5) 2-Phospho-4-(cytidine 5'-diphospho)-2-C-methyl-D-erythritol <=> 2-C-Methyl-D-erythritol 2,4-cyclodiphosphate. 2-Phospho-4-(cytidine 5'-diphospho)-2-C-methyl-D-erythritol <=> 2-C-Methyl-D-erythritol 2,4-cyclodiphosphate + CMP (R05637, EC 4.6.1.12). Catalysed by 2-C-methyl-D-erythritol 4-phosphate cytidylyltransferase / 2-C-methyl-D-erythritol 2,4-cyclodiphosphate synthase: ispD.
(6) 2-C-Methyl-D-erythritol 2,4-cyclodiphosphate <=> 1-Hydroxy-2-methyl-2-butenyl 4-diphosphate. 2-C-Methyl-D-erythritol 2,4-cyclodiphosphate + 2 Reduced ferredoxin <=> 1-Hydroxy-2-methyl-2-butenyl 4-diphosphate + H2O + 2 Oxidized ferredoxin (R08689, EC 1.17.7.1). Catalysed by (E)-4-hydroxy-3-methylbut-2-enyl-diphosphate synthase: ispG (QPK07_09375). Alternatively: 1-Hydroxy-2-methyl-2-butenyl 4-diphosphate + H2O + Oxidized flavodoxin <=> 2-C-Methyl-D-erythritol 2,4-cyclodiphosphate + Reduced flavodoxin (R10859, EC 1.17.7.3). Catalysed by (E)-4-hydroxy-3-methylbut-2-enyl-diphosphate synthase: ispG.
(7) 1-Hydroxy-2-methyl-2-butenyl 4-diphosphate <=> Isopentenyl diphosphate. 1-Hydroxy-2-methyl-2-butenyl 4-diphosphate + 2 Reduced ferredoxin + 2 H+ <=> Isopentenyl diphosphate + 2 Oxidized ferredoxin + H2O (R05884, EC 1.17.7.4). Catalysed by 4-hydroxy-3-methylbut-2-en-1-yl diphosphate reductase: QPK07_04070.
(8) Isopentenyl diphosphate <=> Dimethylallyl diphosphate (R01123, EC 5.3.3.2). Catalysed by isopentenyl-diphosphate Delta-isomerase: idi (QPK07_02210).

[Deoxyribonucleotide biosynthesis, ADP/GDP/CDP/UDP => dATP/dGTP/dCTP/dUTP (module M00053, complete in this genome)]
(1) ADP <=> dADP. dADP + Thioredoxin disulfide + H2O <=> Thioredoxin + ADP (R02017, EC 1.17.4.1). Catalysed by ribonucleoside-diphosphate reductase alpha chain: nrdE (QPK07_14070); ribonucleoside-diphosphate reductase beta chain: nrdF (QPK07_14065).
(2) dADP <=> dATP. ATP + dADP <=> ADP + dATP (R01137, EC 2.7.4.6). Catalysed by nucleoside-diphosphate kinase: ndk (QPK07_05275).
(3) New starting compound: GDP <=> dGDP. dGDP + Thioredoxin disulfide + H2O <=> GDP + Thioredoxin (R02019, EC 1.17.4.1). Catalysed by ribonucleoside-diphosphate reductase alpha chain: nrdE; ribonucleoside-diphosphate reductase beta chain: nrdF.
(4) dGDP <=> dGTP. ATP + dGDP <=> ADP + dGTP (R01857, EC 2.7.4.6). Catalysed by nucleoside-diphosphate kinase: ndk.
(5) New starting compound: CDP <=> dCDP. dCDP + Thioredoxin disulfide + H2O <=> Thioredoxin + CDP (R02024, EC 1.17.4.1). Catalysed by ribonucleoside-diphosphate reductase alpha chain: nrdE; ribonucleoside-diphosphate reductase beta chain: nrdF.
(6) dCDP <=> dCTP. ATP + dCDP <=> ADP + dCTP (R02326, EC 2.7.4.6). Catalysed by nucleoside-diphosphate kinase: ndk.
(7) New starting compound: UDP <=> dUDP. dUDP + Thioredoxin disulfide + H2O <=> Thioredoxin + UDP (R02018, EC 1.17.4.1). Catalysed by ribonucleoside-diphosphate reductase alpha chain: nrdE; ribonucleoside-diphosphate reductase beta chain: nrdF.
(8) dUDP <=> dUTP. ATP + dUDP <=> ADP + dUTP (R02331, EC 2.7.4.6). Catalysed by nucleoside-diphosphate kinase: ndk.

[Shikimate pathway, phosphoenolpyruvate + erythrose-4P => chorismate (module M00022, complete in this genome)]
(1) Phosphoenolpyruvate + D-Erythrose 4-phosphate <=> 2-Dehydro-3-deoxy-D-arabino-heptonate 7-phosphate. Phosphoenolpyruvate + D-Erythrose 4-phosphate + H2O <=> 2-Dehydro-3-deoxy-D-arabino-heptonate 7-phosphate + Orthophosphate (R01826, EC 2.5.1.54). Catalysed by 3-deoxy-7-phosphoheptulonate synthase: QPK07_06575.
(2) 2-Dehydro-3-deoxy-D-arabino-heptonate 7-phosphate <=> 3-Dehydroquinate. 2-Dehydro-3-deoxy-D-arabino-heptonate 7-phosphate <=> 3-Dehydroquinate + Orthophosphate (R03083, EC 4.2.3.4). Catalysed by 3-dehydroquinate synthase: aroB (QPK07_09265).
(3) 3-Dehydroquinate <=> 3-Dehydroshikimate. 3-Dehydroquinate <=> 3-Dehydroshikimate + H2O (R03084, EC 4.2.1.10). Catalysed by 3-dehydroquinate dehydratase II: aroQ (QPK07_11800).
(4) 3-Dehydroshikimate <=> Shikimate. Shikimate + NADP+ <=> 3-Dehydroshikimate + NADPH + H+ (R02413, EC 1.1.1.25). Catalysed by shikimate dehydrogenase: QPK07_16205.
(5) Shikimate <=> Shikimate 3-phosphate. ATP + Shikimate <=> ADP + Shikimate 3-phosphate (R02412, EC 2.7.1.71). Catalysed by shikimate kinase: QPK07_09270.
(6) Shikimate 3-phosphate <=> 5-O-(1-Carboxyvinyl)-3-phosphoshikimate. Phosphoenolpyruvate + Shikimate 3-phosphate <=> Orthophosphate + 5-O-(1-Carboxyvinyl)-3-phosphoshikimate (R03460, EC 2.5.1.19). Catalysed by 3-phosphoshikimate 1-carboxyvinyltransferase: aroA (QPK07_09880).
(7) 5-O-(1-Carboxyvinyl)-3-phosphoshikimate <=> Chorismate. 5-O-(1-Carboxyvinyl)-3-phosphoshikimate <=> Chorismate + Orthophosphate (R01714, EC 4.2.3.5). Catalysed by chorismate synthase: aroC (QPK07_09275).

[UDP-MurNAc biosynthesis, Fru-6P => UDP-MurNAc (module M00995, complete in this genome)]
(1) D-Fructose 6-phosphate <=> D-Glucosamine 6-phosphate. L-Glutamine + D-Fructose 6-phosphate <=> L-Glutamate + D-Glucosamine 6-phosphate (R00768, EC 2.6.1.16). Catalysed by glutamine---fructose-6-phosphate transaminase (isomerizing): glmS (QPK07_09905), glmS (QPK07_15405).
(2) D-Glucosamine 6-phosphate <=> alpha-D-Glucosamine 1-phosphate. alpha-D-Glucosamine 1-phosphate <=> D-Glucosamine 6-phosphate (R02060, EC 5.4.2.10). Catalysed by phosphoglucosamine mutase: glmM (QPK07_15420).
(3) alpha-D-Glucosamine 1-phosphate <=> N-Acetyl-alpha-D-glucosamine 1-phosphate. Acetyl-CoA + alpha-D-Glucosamine 1-phosphate <=> CoA + N-Acetyl-alpha-D-glucosamine 1-phosphate (R05332, EC 2.3.1.157). Catalysed by bifunctional UDP-N-acetylglucosamine pyrophosphorylase / glucosamine-1-phosphate N-acetyltransferase: glmU (QPK07_03765).
(4) N-Acetyl-alpha-D-glucosamine 1-phosphate <=> UDP-N-acetyl-alpha-D-glucosamine. UTP + N-Acetyl-alpha-D-glucosamine 1-phosphate <=> Diphosphate + UDP-N-acetyl-alpha-D-glucosamine (R00416, EC 2.7.7.23). Catalysed by bifunctional UDP-N-acetylglucosamine pyrophosphorylase / glucosamine-1-phosphate N-acetyltransferase: glmU.
(5) UDP-N-acetyl-alpha-D-glucosamine <=> UDP-N-acetyl-3-(1-carboxyvinyl)-D-glucosamine. Phosphoenolpyruvate + UDP-N-acetyl-alpha-D-glucosamine <=> UDP-N-acetyl-3-(1-carboxyvinyl)-D-glucosamine + Orthophosphate (R00660, EC 2.5.1.7). Catalysed by UDP-N-acetylglucosamine 1-carboxyvinyltransferase: QPK07_08030, murA (QPK07_10230).
